Reactions with no subsystem in Lactobacillus jensenii 1153 (part 2 of 2)
Subsystem of Lactobacillus jensenii 1153 (Tjmoutinho/Lactobacillus), a genome-scale metabolic model of Lactobacillus jensenii 1153. It holds 237 reactions and 155 genes.

reaction | equation | compartment | EC | gene rule | PMID
CTP:D-fructose-6-phosphate 1-phosphotransferase | CTP + D-fructose-6-phosphate <=> H+ + CDP + D-fructose-1,6-bisphosphate | cytosol | 2.7.1.11 | 440497_._10_._peg_._839 or 440497_._10_._peg_._840 | -
D-mannose-6-phosphate aldose-ketose-isomerase | D-mannose-6-phosphate <=> D-fructose-6-phosphate | cytosol | 5.3.1.8 | 440497_._10_._peg_._662 | -
D-glucose-6-phosphate aldose-ketose-isomerase | D-glucose-6-phosphate <=> D-fructose-6-phosphate | cytosol | 5.3.1.9 | 440497_._10_._peg_._651 | -
Maltodextrin glucosidase (maltoheptaose) | H2O + Maltoheptaose <=> D-Glucose + Maltohexaose | cytosol | - | 440497_._10_._peg_._880 | -
RNA transcription | => RNA transcription | cytosol | - | (440497_._10_._peg_._152 or 440497_._10_._peg_._153) and 440497_._10_._peg_._1007 and 440497_._10_._peg_._1096 and 440497_._10_._peg_._1296 and 440497_._10_._peg_._1324 and 440497_._10_._peg_._151 and 440497_._10_._peg_._811 and 440497_._10_._peg_._812 and 440497_._10_._peg_._820 | -
CDP-diacylglycerol synthetase (n-C12:0) | CTP + 1,2-didodecanoyl-sn-glycerol 3-phosphate <=> PPi + H+ + CDP-1,2-didodecanoylglycerol | cytosol | 2.7.7.41 | 440497_._10_._peg_._1101 | -
alpha-D-Hexose 1-phosphate 1,6-phosphomutase | alpha-D-Hexose 1-phosphate <=> alpha-D-Hexose 6-phosphate | cytosol | 5.4.2.2 | 440497_._10_._peg_._883 | -
aminopeptidase | H2O + Ala-Leu => L-Alanine + L-Leucine | cytosol | 3.4.13.18 | 440497_._10_._peg_._1137 or 440497_._10_._peg_._1265 | -
isotetradecanoyl-lipoteichoic acid synthesis (n=24), linked, unsubstituted | 24 CDPglycerol + Diglucosyl-1,2 diisotetradecanoylglycerol <=> 24 CMP + 24 H+ + Isotetradecanoyllipoteichoic acid (n=24), linked, unsubstituted | cytosol | 2.7.8.12 | 440497_._10_._peg_._338 | -
isotetradecanoyl-lipoteichoic acid synthesis (n=24), unlinked, D-alanine substituted | 24 ATP + 24 D-Alanine + Isotetradecanoyllipoteichoic acid (n=24), linked, unsubstituted => 24 PPi + 24 AMP + 48 H+ + Isotetradecanoyllipoteichoic acid (n=24), linked, D-alanine substituted | cytosol | - | 440497_._10_._peg_._860 | -
isotetradecanoyl-lipoteichoic acid synthesis (n=24), linked, glucose substituted | 24 UDP-glucose + Isotetradecanoyllipoteichoic acid (n=24), linked, unsubstituted <=> 24 UDP + Isotetradecanoyllipoteichoic acid (n=24), linked, glucose substituted | cytosol | 2.4.1.52 | 440497_._10_._peg_._334 | -
Secondary_alcohol:NAD+ oxidoreductase | NAD + Secondary alcohol <=> NADH + H+ + Ketone | cytosol | 1.1.1.1 | 440497_._10_._peg_._1475 or 440497_._10_._peg_._1571 or 440497_._10_._peg_._1573 | -
Protein biosynthesis | => Protein biosynthesis | cytosol | - | (440497_._10_._peg_._1438 or 440497_._10_._peg_._679) and 440497_._10_._peg_._1009 and 440497_._10_._peg_._1010 and 440497_._10_._peg_._1017 and 440497_._10_._peg_._1023 and 440497_._10_._peg_._1024 and 440497_._10_._peg_._1106 and 440497_._10_._peg_._1263 and 440497_._10_._peg_._1264 and 440497_._10_._peg_._1279 and 440497_._10_._peg_._1304 and 440497_._10_._peg_._1323 and 440497_._10_._peg_._1325 and 440497_._10_._peg_._1326 and 440497_._10_._peg_._1330 and 440497_._10_._peg_._1331 and 440497_._10_._peg_._1332 and 440497_._10_._peg_._1333 and 440497_._10_._peg_._1334 and 440497_._10_._peg_._1335 and 440497_._10_._peg_._1336 and 440497_._10_._peg_._1337 and 440497_._10_._peg_._1338 and 440497_._10_._peg_._1339 and 440497_._10_._peg_._1340 and 440497_._10_._peg_._1341 and 440497_._10_._peg_._1342 and 440497_._10_._peg_._1369 and 440497_._10_._peg_._1431 and 440497_._10_._peg_._1434 and 440497_._10_._peg_._1443 and 440497_._10_._peg_._1445 and 440497_._10_._peg_._1466 and 440497_._10_._peg_._1467 and 440497_._10_._peg_._1574 and 440497_._10_._peg_._1575 and 440497_._10_._peg_._196 and 440497_._10_._peg_._199 and 440497_._10_._peg_._2 and 440497_._10_._peg_._201 and 440497_._10_._peg_._222 and 440497_._10_._peg_._280 and 440497_._10_._peg_._317 and 440497_._10_._peg_._318 and 440497_._10_._peg_._319 and 440497_._10_._peg_._352 and 440497_._10_._peg_._538 and 440497_._10_._peg_._564 and 440497_._10_._peg_._565 and 440497_._10_._peg_._591 and 440497_._10_._peg_._615 and 440497_._10_._peg_._620 and 440497_._10_._peg_._683 and 440497_._10_._peg_._684 and 440497_._10_._peg_._727 and 440497_._10_._peg_._737 and 440497_._10_._peg_._741 and 440497_._10_._peg_._781 and 440497_._10_._peg_._793 and 440497_._10_._peg_._797 and 440497_._10_._peg_._814 and 440497_._10_._peg_._819 and 440497_._10_._peg_._983 | -
CDP-diacylglycerol synthetase (n-C16:1) | CTP + 1,2-dihexadec-9-enoyl-sn-glycerol 3-phosphate <=> PPi + H+ + CDP-1,2-dihexadec-9-enoylglycerol | cytosol | 2.7.7.41 | 440497_._10_._peg_._1101 | -
anteisopentadecanoyl-phosphatidate cytidylyltransferase | CTP + 1,2-dianteisopentadecanoyl-sn-glycerol 3-phosphate <=> PPi + H+ + CDP-1,2-dianteisopentadecanoylglycerol | cytosol | 2.7.7.41 | 440497_._10_._peg_._1101 | -
Maltodextrin glucosidase (dextrin) | 5 H2O + Dextrin => 6 D-Glucose | cytosol | - | 440497_._10_._peg_._880 | -
UDPglucosamine 4-epimerase | UDP-glucosamine <=> UDP-galactosamine | cytosol | 5.1.3.16 | 440497_._10_._peg_._1153 or 440497_._10_._peg_._862 | -
Arbutin 6-phosphate glucohydrolase | H2O + Arbutin-6P <=> D-glucose-6-phosphate + Quinol | cytosol | 3.2.1.86 | 440497_._10_._peg_._1062 or 440497_._10_._peg_._1492 or 440497_._10_._peg_._187 or 440497_._10_._peg_._462 | -
O-Acylcarnitine acylhydrolase | H2O + O-Acylcarnitine <=> Carboxylic acid + H+ + Carnitine | cytosol | 3.1.1.28 | 440497_._10_._peg_._1170 | -
6-phospho-beta-glucosidase | H2O + Salicin-6P => D-glucose-6-phosphate + Saligenin | cytosol | - | 440497_._10_._peg_._1062 or 440497_._10_._peg_._1492 or 440497_._10_._peg_._187 or 440497_._10_._peg_._462 | -
citrate oxaloacetate-lyase (forming acetate from the pro-S carboxymethyl group of citrate) | Citrate <=> Acetate + Oxaloacetate | cytosol | 4.1.3.6 | 440497_._10_._peg_._1033 or 440497_._10_._peg_._1032 or 440497_._10_._peg_._1034 | -
ATP:erythritol 4-phosphotransferase | ATP + Phycite <=> ADP + D-Erythritol 4-phosphate | cytosol | 2.7.1.27 | 440497_._10_._peg_._877 | -
rxn04132 | H2O + 5-Hydroxyisourate => CO2 + H+ + (R)-Allantoin | cytosol | - | - | -
L-Lactate dehydrogenase (menaquinone) | L-Lactate + Menaquinone 8 => Pyruvate + Menaquinol 8 | cytosol | 1.1.2.3 | 440497_._10_._peg_._1038 | -
anteisopentadecanoyl-lipoteichoic acid synthesis (n=24), linked, unsubstituted | 24 CDPglycerol + Diglucosyl-1,2 dianteisopentadecanoylglycerol <=> 24 CMP + 24 H+ + Anteisopentadecanoyllipoteichoic acid (n=24), linked, unsubstituted | cytosol | 2.7.8.12 | 440497_._10_._peg_._338 | -
anteisopentadecanoyl-lipoteichoic acid synthesis (n=24), linked, glucose substituted | 24 UDP-glucose + Anteisopentadecanoyllipoteichoic acid (n=24), linked, unsubstituted <=> 24 UDP + Anteisopentadecanoyllipoteichoic acid (n=24), linked, glucose substituted | cytosol | 2.4.1.52 | 440497_._10_._peg_._334 | -
anteisopentadecanoyl-lipoteichoic acid synthesis (n=24), unlinked, D-alanine substituted | 24 ATP + 24 D-Alanine + Anteisopentadecanoyllipoteichoic acid (n=24), linked, unsubstituted => 24 PPi + 24 AMP + 47 H+ + Anteisopentadecanoyllipoteichoic acid (n=24), linked, D-alanine substituted | cytosol | - | 440497_._10_._peg_._860 | -
ATP:protein-L-histidine N(pi)-phosphotransferase | ATP + Protein histidine <=> ADP + H+ + Protein N-pros-phosphohistidine | cytosol | 2.7.13.1 | 440497_._10_._peg_._1252 | -
CDP-diacylglycerol synthetase (n-C18:1) | CTP + 1,2-dioctadec-11-enoyl-sn-glycerol 3-phosphate <=> PPi + H+ + CDP-1,2-dioctadec-11-enoylglycerol | cytosol | 2.7.7.41 | 440497_._10_._peg_._1101 | -
rxn06750 | CMP-N-acetylneuraminate + GM2 <=> CMP + H+ + GD2 | cytosol | 2.4.99.8 | 440497_._10_._peg_._1272 | -
CDP-diacylglycerol synthetase (n-C16:0) | CTP + 1,2-dihexadecanoyl-sn-glycerol 3-phosphate <=> PPi + H+ + CDP-1,2-dihexadecanoylglycerol | cytosol | 2.7.7.41 | 440497_._10_._peg_._1101 | -
Glycolate oxidase | Glycolate + Ubiquinone-8 <=> Glyoxalate + Ubiquinol-8 | cytosol | - | 440497_._10_._peg_._1387 | -
[Protein]-L-serine epimerase | Protein serine <=> [Protein]-D-serine | cytosol | 5.1.1.16 | 440497_._10_._peg_._273 | -
ADP:D-ribose-5-phosphate adenylyltransferase | ADP + ribose-5-phosphate <=> Phosphate + ADPribose | cytosol | 2.7.7.35 | 440497_._10_._peg_._339 | -
isopentadecanoyl-lipoteichoic acid synthesis (n=24), linked, unsubstituted | 24 CDPglycerol + Diglucosyl-1,2 diisopentadecanoylglycerol <=> 24 CMP + 24 H+ + Isopentadecanoyllipoteichoic acid (n=24), linked, unsubstituted | cytosol | 2.7.8.12 | 440497_._10_._peg_._338 | -
isopentadecanoyl-lipoteichoic acid synthesis (n=24), linked, glucose substituted | 24 UDP-glucose + Isopentadecanoyllipoteichoic acid (n=24), linked, unsubstituted <=> 24 UDP + Isopentadecanoyllipoteichoic acid (n=24), linked, glucose substituted | cytosol | 2.4.1.52 | 440497_._10_._peg_._334 | -
isopentadecanoyl-lipoteichoic acid synthesis (n=24), unlinked, D-alanine substituted | 24 ATP + 24 D-Alanine + Isopentadecanoyllipoteichoic acid (n=24), linked, unsubstituted => 24 PPi + 24 AMP + 48 H+ + Isopentadecanoyllipoteichoic acid (n=24), linked, D-alanine substituted | cytosol | - | 440497_._10_._peg_._860 | -
CMP-N-acetylneuraminate:alpha-N-acetylneuraminyl-2,3-beta-D-galactoside alpha-2,8-N-acetylneuraminyltransferase | CMP-N-acetylneuraminate + alpha-N-Acetylneuraminyl-2,3-beta-D-galactosyl-R <=> CMP + H+ + alpha-N-Acetylneuraminyl-2,8-alpha-N-acetylneuraminyl-2,3-beta-D- galactosyl-R | cytosol | 2.4.99.8 | 440497_._10_._peg_._1272 | -
Lysolecithin 2,3-acylmutase | 3-Lysolecithin <=> 2-Lysolecithin | cytosol | 5.4.1.1 | 440497_._10_._peg_._1231 | -
isopentadecanoyl-phosphatidate cytidylyltransferase | CTP + 1,2-diisopentadecanoyl-sn-glycerol 3-phosphate <=> PPi + H+ + CDP-1,2-diisopentadecanoylglycerol | cytosol | 2.7.7.41 | 440497_._10_._peg_._1101 | -
3-Hydroxy-2-methylpropanoate:NAD+ oxidoreductase | NAD + 3-Hydroxyisobutyrate <=> NADH + H+ + 3-Oxo-2-methylpropanoate | cytosol | 1.1.1.31 | 440497_._10_._peg_._245 | -
Glycolate oxidase | Glycolate + Menaquinone 8 => Glyoxalate + Menaquinol 8 | cytosol | - | 440497_._10_._peg_._1387 | -
6-phospho-beta-D-glucosyl-(1->4)-D-glucose 6-phosphoglucohydrolase | H2O + cellobiose 6-phoshate => D-Glucose + D-glucose-6-phosphate | cytosol | 3.2.1.86 | (440497_._10_._peg_._1062 or 440497_._10_._peg_._1492 or 440497_._10_._peg_._187 or 440497_._10_._peg_._462) or (440497_._10_._peg_._1062 or 440497_._10_._peg_._1492 or 440497_._10_._peg_._187 or 440497_._10_._peg_._462) | -
myristoyl-lipoteichoic acid synthesis (n=24), linked, unsubstituted | 24 CDPglycerol + Diglucosyl-1,2 dimyristoylglycerol <=> 24 CMP + 24 H+ + Myristoyllipoteichoic acid (n=24), linked, unsubstituted | cytosol | 2.7.8.12 | 440497_._10_._peg_._338 | -
myristoyl-lipoteichoic acid synthesis (n=24), unlinked, D-alanine substituted | 24 ATP + 24 D-Alanine + Myristoyllipoteichoic acid (n=24), linked, unsubstituted => 24 PPi + 24 AMP + 50 H+ + Myristoyllipoteichoic acid (n=24), linked, D-alanine substituted | cytosol | - | 440497_._10_._peg_._860 | -
myristoyl-lipoteichoic acid synthesis (n=24), linked, glucose substituted | 24 UDP-glucose + Myristoyllipoteichoic acid (n=24), linked, unsubstituted <=> 24 UDP + Myristoyllipoteichoic acid (n=24), linked, glucose substituted | cytosol | 2.4.1.52 | 440497_._10_._peg_._334 | -
Undecaprenyl-diphospho-N-acetylmuramoyl-(N-acetylglucosamine)- | ATP + NH3 + Undecaprenyl-diphospho-N-acetylmuramoyl--N-acetylglucosamine-L-ala-D-glu-meso-2-6-diaminopimeloyl-D-ala-D-ala => ADP + Phosphate + H+ + Undecaprenyl-diphospho-N-acetylmuramoyl-(N-acetylglucosamine)-L-alanyl-D-glutaminyl-meso-2,6-diaminopimeloyl-D-alanyl-D-alanine | cytosol | 6.3.1.2 | 440497_._10_._peg_._671 | -
CDP-glycerol:poly(glycerophosphate) glycerophosphotransferase | 45 CDPglycerol + N-Acetyl-beta-D-mannosaminyl-1,4-N-acetyl-D- glucosaminyldiphosphoundecaprenol <=> 45 CMP + 45 H+ + Prenol-45n teichoic acid | cytosol | 2.7.8.12 | 440497_._10_._peg_._338 and 440497_._10_._peg_._338 | -
Poly(glycerol-phosphate) alpha-glucosyltransferase | 45 UDP-glucose + Prenol-45n teichoic acid <=> 45 UDP + Prenol-45n teichoic acid-glucose substituted | cytosol | 2.4.1.52 | 440497_._10_._peg_._334 | -
D-alanine-poly(phosphoribitol) ligase | 45 ATP + 45 D-Alanine + Prenol-45n teichoic acid => 45 PPi + 45 AMP + 90 H+ + Prenol-45n teichoic acid-alanine substituted | cytosol | 6.1.1.13 | 440497_._10_._peg_._857 and 440497_._10_._peg_._858 and 440497_._10_._peg_._860 | -
adenylate kinase (Inorganic triphosphate) | AMP + Triphosphate <=> ADP + PPi | cytosol | - | 440497_._10_._peg_._1328 | -
rxn04133 | H2O + 5-Hydroxyisourate => CO2 + H+ + Allantoin | cytosol | - | - | -
Nomega,Nomega'-dimethyl-L-arginine dimethylamidohydrolase | H2O + NG,NG-Dimethyl-L-arginine => Citrulline + (CH3)2NH | cytosol | 3.5.3.18 | 440497_._10_._peg_._1499 | -
palmitoyl-lipoteichoic acid synthesis (n=24), linked, unsubstituted | 24 CDPglycerol + Diglucosyl-1,2 dipalmitoylglycerol <=> 24 CMP + 24 H+ + Palmitoyllipoteichoic acid (n=24), linked, unsubstituted | cytosol | 2.7.8.12 | 440497_._10_._peg_._338 | -
palmitoyl-lipoteichoic acid synthesis (n=24), linked, glucose substituted | 24 UDP-glucose + Palmitoyllipoteichoic acid (n=24), linked, unsubstituted <=> 24 UDP + Palmitoyllipoteichoic acid (n=24), linked, glucose substituted | cytosol | 2.4.1.52 | 440497_._10_._peg_._334 | -
palmitoyl-lipoteichoic acid synthesis (n=24), unlinked, D-alanine substituted | 24 ATP + 24 D-Alanine + Palmitoyllipoteichoic acid (n=24), linked, unsubstituted => 24 PPi + 24 AMP + 48 H+ + Palmitoyllipoteichoic acid (n=24), linked, D-alanine substituted | cytosol | - | 440497_._10_._peg_._860 | -
hydrogen peroxide reductase (thioredoxin) | H2O2 + trdrd => 2 H2O + trdox | cytosol | 1.11.1.- | Thioredoxin | -
rxn06759 | CMP-N-acetylneuraminate + GM1 <=> CMP + H+ + GD1b | cytosol | 2.4.99.8 | 440497_._10_._peg_._1272 | -
CDP-diacylglycerol synthetase (n-C14:0) | CTP + 1,2-ditetradecanoyl-sn-glycerol 3-phosphate <=> PPi + H+ + CDP-1,2-ditetradecanoylglycerol | cytosol | 2.7.7.41 | 440497_._10_._peg_._1101 | -
Glycolate oxidase | Glycolate + 2-Demethylmenaquinone 8 => Glyoxalate + 2-Demethylmenaquinol 8 | cytosol | - | 440497_._10_._peg_._1387 | -
2-octaprenyl-6-methoxyphenol hydroxylase | O2 + 2-Octaprenyl-6-methoxyphenol => H2O + 2-Octaprenyl-6-methoxy-1,4-benzoquinone | cytosol | - | - | -
2-octaprenylphenol hydroxylase | O2 + 2 2-Octaprenylphenol => 2 2-Octaprenyl-6-hydroxyphenol | cytosol | - | - | -
TECA4S | H2O + 30 UDP-glucose + 30 UDP-N-acetyl-D-galactosamine => 30 UDP + 30 H+ + 30 UMP + tcam | cytosol | - | - | -
Lysophospholipase L2 (2-acylglycerophosphoglycerol, n-C18:0) | H+ + ocdca + Glycerophosphoglycerol => H2O + 2-Acyl-sn-glycero-3-phosphoglycerol octadecanoyl | cytosol | 3.1.1.5 | - | -
Phospholipase A1 (phosphatidylglycerol, n-C18:0) (periplasm) | H+ + ocdca + 2-Acyl-sn-glycero-3-phosphoglycerol octadecanoyl => H2O + Phosphatidylglycerol dioctadecanoyl | cytosol | 3.1.1.32 | - | -
stearoyl-cardiolipin synthase | 2 Phosphatidylglycerol dioctadecanoyl => Glycerol + Stearoylcardiolipin (B. subtilis) | cytosol | - | - | -
S-adenosylmethione:2-demthylmenaquinone methyltransferase (menaquinone 7) | S-Adenosyl-homocysteine + H+ + Menaquinone 7 => S-Adenosyl-L-methionine + 2dmmq7 | cytosol | - | - | -
1,4-dihydroxy-2-naphthoate octaprenyltransferase | NADH + CO2 + PPi + H+ + 2dmmq7 => NAD + 1-4-Dihydroxy-2-naphthoate + all-trans-Heptaprenyl diphosphate | cytosol | - | - | -
rxn12008 | Isopentenyldiphosphate + all-trans-Heptaprenyl diphosphate => PPi + H+ + Farnesylfarnesylgeraniol | cytosol | 2.5.1.- | - | -
trans-hexaprenyltranstransferase | Isopentenyldiphosphate + all-trans-Hexaprenyl diphosphate => PPi + H+ + all-trans-Heptaprenyl diphosphate | cytosol | 2.5.1.-, 2.5.1.30 | - | -
L-Serine hydro-lyase (adding homocysteine) | L-Serine + Homocysteine => H2O + Cystathionine | cytosol | 4.2.1.22 | - | -
(S)-2-methylbutanoyl-CoA:oxygen 2,3-oxidoreductase | 2 H2O + 2 Tiglyl-CoA => O2 + 2 2-Methylbutyryl-CoA | cytosol | 1.3.99.2 | - | -
2-methylbutanoyl-CoA:[acyl-carrier-protein] transferase | 2-Methylbutyryl-CoA + ACP => CoA + H+ + 2-methylbutyryl-ACP | cytosol | 2.3.1.0 | - | -
4-methyl-3-oxo-hexanoyl-ACP:malonyl-[acyl-carrier-protein] C-acyltransferase (decarboxylating) | Malonyl-acyl-carrierprotein- + 2-methylbutyryl-ACP => CO2 + ACP + 4-methyl-3-oxo-hexanoyl-ACP | cytosol | 2.3.1.0 | - | -
3-methylbutanoyl-CoA:[acyl-carrier-protein] transferase | Isovaleryl-CoA + ACP => CoA + H+ + isovaleryl-ACP | cytosol | 2.3.1.0 | - | -
3-methylbutanoyl-ACP:malonyl-[acyl-carrier-protein] C-acyltransferase (decarboxylating) | Malonyl-acyl-carrierprotein- + isovaleryl-ACP => CO2 + ACP + 5-methyl-3-oxo-hexanoyl-ACP | cytosol | 2.3.1.0 | - | -
Fatty acid biosynthesis (n-C18:0) | 8 H2O + 16 NADP + 7 CO2 + 7 ACP + Octadecanoyl-ACP => 16 NADPH + 15 H+ + Acetoacetyl-ACP + 7 Malonyl-acyl-carrierprotein- | cytosol | - | - | -
13-methyl-tetra-decanoyl-ACP:malonyl-[acyl-carrier-protein] C-acyltransferase (decarboxylating) | Malonyl-acyl-carrierprotein- + 13-methyl-tetra-decanoyl-ACP => CO2 + ACP + 15-methyl-3-oxo-hexa-decanoyl-ACP | cytosol | 2.3.1.0 | - | -
15-methyl-3-oxo-hexa-decanoyl-ACP:NADP+ oxidoreductase | NADPH + H+ + 15-methyl-3-oxo-hexa-decanoyl-ACP => NADP + 15-methyl-3-hydroxy-hexa-decanoyl-ACP | cytosol | 1.1.1.0 | - | -
15-methyl-3-hydroxy-hexa-decanoyl-ACP hydro-lyase | 15-methyl-3-hydroxy-hexa-decanoyl-ACP => H2O + 15-methyl-trans-hexa-dec-2-enoyl-ACP | cytosol | 4.2.1.0 | - | -
15-methyl-trans-hexa-dec-2-enoyl-ACP:NADP+ oxidoreductase (A-specific) | NADPH + H+ + 15-methyl-trans-hexa-dec-2-enoyl-ACP => NADP + 15-methyl-hexa-decanoyl-ACP | cytosol | 1.3.1.0 | - | -
15-methyl-hexa-decanoyl-ACP:[acyl-carrier-protein] transferase | CoA + 2 H+ + 15-methyl-hexa-decanoyl-ACP => fa11coa + ACP | cytosol | 2.3.1.0 | - | -
11-methyl-dodecanoyl-ACP:malonyl-[acyl-carrier-protein] C-acyltransferase (decarboxylating) | Malonyl-acyl-carrierprotein- + 11-methyl-dodecanoyl-ACP => CO2 + ACP + 13-methyl-3-oxo-tetra-decanoyl-ACP | cytosol | 2.3.1.0 | - | -
13-methyl-3-oxo-tetra-decanoyl-ACP:NADP+ oxidoreductase | NADPH + H+ + 13-methyl-3-oxo-tetra-decanoyl-ACP => NADP + 13-methyl-3-hydroxy-tetra-decanoyl-ACP | cytosol | 1.1.1.0 | - | -
13-methyl-3-hydroxy-tetra-decanoyl-ACP hydro-lyase | 13-methyl-3-hydroxy-tetra-decanoyl-ACP => H2O + 13-methyl-trans-tetra-dec-2-enoyl-ACP | cytosol | 4.2.1.0 | - | -
13-methyl-trans-tetra-dec-2-enoyl-ACP:NADP+ oxidoreductase (A-specific) | NADPH + H+ + 13-methyl-trans-tetra-dec-2-enoyl-ACP => NADP + 13-methyl-tetra-decanoyl-ACP | cytosol | 1.3.1.0 | - | -
5-methyl-hexanoyl-ACP:malonyl-[acyl-carrier-protein] C-acyltransferase (decarboxylating) | Malonyl-acyl-carrierprotein- + 5-methyl-hexanoyl-ACP => CO2 + ACP + 7-methyl-3-oxo-octanoyl-ACP | cytosol | 2.3.1.0 | - | -
7-methyl-3-oxo-octanoyl-ACP:NADP+ oxidoreductase | NADPH + H+ + 7-methyl-3-oxo-octanoyl-ACP => NADP + 7-methyl-3-hydroxy-octanoyl-ACP | cytosol | 1.1.1.0 | - | -
7-methyl-3-hydroxy-octanoyl-ACP hydro-lyase | 7-methyl-3-hydroxy-octanoyl-ACP => H2O + 7-methyl-trans-oct-2-enoyl-ACP | cytosol | 4.2.1.0 | - | -
7-methyl-trans-oct-2-enoyl-ACP:NADP+ oxidoreductase (A-specific) | NADPH + H+ + 7-methyl-trans-oct-2-enoyl-ACP => NADP + 7-methyl-octanoyl-ACP | cytosol | 1.3.1.0 | - | -
7-methyl-octanoyl-ACP:malonyl-[acyl-carrier-protein] C-acyltransferase (decarboxylating) | Malonyl-acyl-carrierprotein- + 7-methyl-octanoyl-ACP => CO2 + ACP + 9-methyl-3-oxo-decanoyl-ACP | cytosol | 2.3.1.0 | - | -
9-methyl-3-oxo-decanoyl-ACP:NADP+ oxidoreductase | NADPH + H+ + 9-methyl-3-oxo-decanoyl-ACP => NADP + 9-methyl-3-hydroxy-decanoyl-ACP | cytosol | 1.1.1.0 | - | -
9-methyl-3-hydroxy-decanoyl-ACP hydro-lyase | 9-methyl-3-hydroxy-decanoyl-ACP => H2O + 9-methyl-trans-dec-2-enoyl-ACP | cytosol | 4.2.1.0 | - | -
9-methyl-trans-dec-2-enoyl-ACP:NADP+ oxidoreductase (A-specific) | NADPH + H+ + 9-methyl-trans-dec-2-enoyl-ACP => NADP + 9-methyl-decanoyl-ACP | cytosol | 1.3.1.0 | - | -
9-methyl-decanoyl-ACP:malonyl-[acyl-carrier-protein] C-acyltransferase (decarboxylating) | Malonyl-acyl-carrierprotein- + 9-methyl-decanoyl-ACP => CO2 + ACP + 11-methyl-3-oxo-dodecanoyl-ACP | cytosol | 2.3.1.0 | - | -
11-methyl-3-oxo-dodecanoyl-ACP:NADP+ oxidoreductase | NADPH + H+ + 11-methyl-3-oxo-dodecanoyl-ACP => NADP + 11-methyl-3-hydroxy-dodecanoyl-ACP | cytosol | 1.1.1.0 | - | -
11-methyl-3-hydroxy-dodecanoyl-ACP hydro-lyase | 11-methyl-3-hydroxy-dodecanoyl-ACP => H2O + 11-methyl-trans-dodec-2-enoyl-ACP | cytosol | 4.2.1.0 | - | -
11-methyl-trans-dodec-2-enoyl-ACP:NADP+ oxidoreductase (A-specific) | NADPH + H+ + 11-methyl-trans-dodec-2-enoyl-ACP => NADP + 11-methyl-dodecanoyl-ACP | cytosol | 1.3.1.0 | - | -
10-methyl-dodecanoyl-ACP:malonyl-[acyl-carrier-protein] C-acyltransferase (decarboxylating) | Malonyl-acyl-carrierprotein- + 10-methyl-dodecanoyl-ACP => CO2 + ACP + 12-methyl-3-oxo-tetra-decanoyl-ACP | cytosol | 2.3.1.0 | - | -
12-methyl-3-oxo-tetra-decanoyl-ACP:NADP+ oxidoreductase | NADPH + H+ + 12-methyl-3-oxo-tetra-decanoyl-ACP => NADP + 12-methyl-3-hydroxy-tetra-decanoyl-ACP | cytosol | 1.1.1.0 | - | -
12-methyl-3-hydroxy-tetra-decanoyl-ACP hydro-lyase | 12-methyl-3-hydroxy-tetra-decanoyl-ACP => H2O + 12-methyl-trans-tetra-dec-2-enoyl-ACP | cytosol | 4.2.1.0 | - | -
12-methyl-trans-tetra-dec-2-enoyl-ACP:NADP+ oxidoreductase (A-specific) | NADPH + H+ + 12-methyl-trans-tetra-dec-2-enoyl-ACP => NADP + 12-methyl-tetra-decanoyl-ACP | cytosol | 1.3.1.0 | - | -
12-methyl-tetra-decanoyl-ACP:malonyl-[acyl-carrier-protein] C-acyltransferase (decarboxylating) | Malonyl-acyl-carrierprotein- + 12-methyl-tetra-decanoyl-ACP => CO2 + ACP + 14-methyl-3-oxo-hexa-decanoyl-ACP | cytosol | 2.3.1.0 | - | -
14-methyl-3-oxo-hexa-decanoyl-ACP:NADP+ oxidoreductase | NADPH + H+ + 14-methyl-3-oxo-hexa-decanoyl-ACP => NADP + 14-methyl-3-hydroxy-hexa-decanoyl-ACP | cytosol | 1.1.1.0 | - | -
14-methyl-3-hydroxy-hexa-decanoyl-ACP hydro-lyase | 14-methyl-3-hydroxy-hexa-decanoyl-ACP => H2O + 14-methyl-trans-hexa-dec-2-enoyl-ACP | cytosol | 4.2.1.0 | - | -
14-methyl-trans-hexa-dec-2-enoyl-ACP:NADP+ oxidoreductase (A-specific) | NADPH + H+ + 14-methyl-trans-hexa-dec-2-enoyl-ACP => NADP + 14-methyl-hexa-decanoyl-ACP | cytosol | 1.3.1.0 | - | -
14-methyl-hexa-decanoyl-ACP:[acyl-carrier-protein] transferase | CoA + 2 H+ + 14-methyl-hexa-decanoyl-ACP => fa12coa + ACP | cytosol | 2.3.1.0 | - | -
6-methyl-octanoyl-ACP:malonyl-[acyl-carrier-protein] C-acyltransferase (decarboxylating) | Malonyl-acyl-carrierprotein- + 6-methyl-octanoyl-ACP => CO2 + ACP + 8-methyl-3-oxo-decanoyl-ACP | cytosol | 2.3.1.0 | - | -
8-methyl-3-oxo-decanoyl-ACP:NADP+ oxidoreductase | NADPH + H+ + 8-methyl-3-oxo-decanoyl-ACP => NADP + 8-methyl-3-hydroxy-decanoyl-ACP | cytosol | 1.1.1.0 | - | -
8-methyl-3-hydroxy-decanoyl-ACP hydro-lyase | 8-methyl-3-hydroxy-decanoyl-ACP => H2O + 8-methyl-trans-dec-2-enoyl-ACP | cytosol | 4.2.1.0 | - | -
8-methyl-trans-dec-2-enoyl-ACP:NADP+ oxidoreductase (A-specific) | NADPH + H+ + 8-methyl-trans-dec-2-enoyl-ACP => NADP + 8-methyl-decanoyl-ACP | cytosol | 1.3.1.0 | - | -
8-methyl-decanoyl-ACP:malonyl-[acyl-carrier-protein] C-acyltransferase (decarboxylating) | Malonyl-acyl-carrierprotein- + 8-methyl-decanoyl-ACP => CO2 + ACP + 10-methyl-3-oxo-dodecanoyl-ACP | cytosol | 2.3.1.0 | - | -
10-methyl-3-oxo-dodecanoyl-ACP:NADP+ oxidoreductase | NADPH + H+ + 10-methyl-3-oxo-dodecanoyl-ACP => NADP + 10-methyl-3-hydroxy-dodecanoyl-ACP | cytosol | 1.1.1.0 | - | -
10-methyl-3-hydroxy-dodecanoyl-ACP hydro-lyase | 10-methyl-3-hydroxy-dodecanoyl-ACP => H2O + 10-methyl-trans-dodec-2-enoyl-ACP | cytosol | 4.2.1.0 | - | -
10-methyl-trans-dodec-2-enoyl-ACP:NADP+ oxidoreductase (A-specific) | NADPH + H+ + 10-methyl-trans-dodec-2-enoyl-ACP => NADP + 10-methyl-dodecanoyl-ACP | cytosol | 1.3.1.0 | - | -
4-methyl-hexanoyl-ACP:malonyl-[acyl-carrier-protein] C-acyltransferase (decarboxylating) | Malonyl-acyl-carrierprotein- + 4-methyl-hexanoyl-ACP => CO2 + ACP + 6-methyl-3-oxo-octanoyl-ACP | cytosol | 2.3.1.0 | - | -
6-methyl-3-oxo-octanoyl-ACP:NADP+ oxidoreductase | NADPH + H+ + 6-methyl-3-oxo-octanoyl-ACP => NADP + 6-methyl-3-hydroxy-octanoyl-ACP | cytosol | 1.1.1.0 | - | -
6-methyl-3-hydroxy-octanoyl-ACP hydro-lyase | 6-methyl-3-hydroxy-octanoyl-ACP => H2O + 6-methyl-trans-oct-2-enoyl-ACP | cytosol | 4.2.1.0 | - | -
6-methyl-trans-oct-2-enoyl-ACP:NADP+ oxidoreductase (A-specific) | NADPH + H+ + 6-methyl-trans-oct-2-enoyl-ACP => NADP + 6-methyl-octanoyl-ACP | cytosol | 1.3.1.0 | - | -
5-methyl-3-oxo-hexanoyl-ACP:NADP+ oxidoreductase | NADPH + H+ + 5-methyl-3-oxo-hexanoyl-ACP => NADP + 5-methyl-3-hydroxy-hexanoyl-ACP | cytosol | 1.1.1.0 | - | -
5-methyl-3-hydroxy-hexanoyl-ACP hydro-lyase | 5-methyl-3-hydroxy-hexanoyl-ACP => H2O + 5-methyl-trans-hex-2-enoyl-ACP | cytosol | 4.2.1.0 | - | -
5-methyl-trans-hex-2-enoyl-ACP:NADP+ oxidoreductase (A-specific) | NADPH + H+ + 5-methyl-trans-hex-2-enoyl-ACP => NADP + 5-methyl-hexanoyl-ACP | cytosol | 1.3.1.0 | - | -
4-methyl-3-oxo-hexanoyl-ACP:NADP+ oxidoreductase | NADPH + H+ + 4-methyl-3-oxo-hexanoyl-ACP => NADP + 4-methyl-3-hydroxy-hexanoyl-ACP | cytosol | 1.1.1.0 | - | -
4-methyl-3-hydroxy-hexanoyl-ACP hydro-lyase | 4-methyl-3-hydroxy-hexanoyl-ACP => H2O + 4-methyl-trans-hex-2-enoyl-ACP | cytosol | 4.2.1.0 | - | -
4-methyl-trans-hex-2-enoyl-ACP:NADP+ oxidoreductase (A-specific) | NADPH + H+ + 4-methyl-trans-hex-2-enoyl-ACP => NADP + 4-methyl-hexanoyl-ACP | cytosol | 1.3.1.0 | - | -